Metabolic pathways - Verrucomicrobium sp. GAS474 (part 2 of 6)
KEGG pathway veg01100
Organism: Verrucomicrobium sp. GAS474 (Prokaryotes > Bacteria > Verrucomicrobiota > Verrucomicrobium)
Derived from the reference map by orthology, which does not show that the pathway is active here.

Gluconeogenesis, oxaloacetate => fructose-6P (module M00003, complete in this genome)
7) Glycerone phosphate + D-Glyceraldehyde 3-phosphate <=> D-Fructose 1,6-bisphosphate. Reaction R01068 (SAMN05444156_2498, SAMN05444156_1475), as in step 4 of module M00001.
8) D-Fructose 1,6-bisphosphate <=> D-Fructose 6-phosphate. D-Fructose 1,6-bisphosphate + H2O <=> D-Fructose 6-phosphate + Orthophosphate (R00762, EC 3.1.3.11). Catalysed by fructose-1,6-bisphosphatase II: SAMN05444156_0592.

Lysine biosynthesis, DAP aminotransferase pathway, aspartate => lysine (module M00527, complete in this genome)
1) L-Aspartate <=> 4-Phospho-L-aspartate. ATP + L-Aspartate <=> ADP + 4-Phospho-L-aspartate (R00480, EC 2.7.2.4). Catalysed by aspartate kinase: SAMN05444156_1590.
2) 4-Phospho-L-aspartate <=> L-Aspartate 4-semialdehyde. L-Aspartate 4-semialdehyde + Orthophosphate + NADP+ <=> 4-Phospho-L-aspartate + NADPH + H+ (R02291, EC 1.2.1.11). Catalysed by aspartate-semialdehyde dehydrogenase: SAMN05444156_2580.
3) L-Aspartate 4-semialdehyde <=> (2S,4S)-4-Hydroxy-2,3,4,5-tetrahydrodipicolinate. L-Aspartate 4-semialdehyde + Pyruvate <=> (2S,4S)-4-Hydroxy-2,3,4,5-tetrahydrodipicolinate + H2O (R10147, EC 4.3.3.7). Catalysed by 4-hydroxy-tetrahydrodipicolinate synthase: SAMN05444156_1926.
4) (2S,4S)-4-Hydroxy-2,3,4,5-tetrahydrodipicolinate <=> 2,3,4,5-Tetrahydrodipicolinate. 2,3,4,5-Tetrahydrodipicolinate + NAD+ + H2O <=> (2S,4S)-4-Hydroxy-2,3,4,5-tetrahydrodipicolinate + NADH + H+ (R04198, EC 1.17.1.8). Catalysed by 4-hydroxy-tetrahydrodipicolinate reductase: SAMN05444156_1927. Alternatively: 2,3,4,5-Tetrahydrodipicolinate + NADP+ + H2O <=> (2S,4S)-4-Hydroxy-2,3,4,5-tetrahydrodipicolinate + NADPH + H+ (R04199, EC 1.17.1.8). Catalysed by 4-hydroxy-tetrahydrodipicolinate reductase: SAMN05444156_1927.
5) 2,3,4,5-Tetrahydrodipicolinate <=> LL-2,6-Diaminoheptanedioate. LL-2,6-Diaminoheptanedioate + 2-Oxoglutarate <=> 2,3,4,5-Tetrahydrodipicolinate + L-Glutamate + H2O (R07613, EC 2.6.1.83). Catalysed by LL-diaminopimelate aminotransferase: SAMN05444156_1793.
6) LL-2,6-Diaminoheptanedioate <=> meso-2,6-Diaminoheptanedioate (R02735, EC 5.1.1.7). Catalysed by diaminopimelate epimerase: SAMN05444156_1925.
7) meso-2,6-Diaminoheptanedioate <=> L-Lysine. meso-2,6-Diaminoheptanedioate <=> L-Lysine + CO2 (R00451, EC 4.1.1.20). Catalysed by diaminopimelate decarboxylase: SAMN05444156_1924.

Deoxyribonucleotide biosynthesis, ADP/GDP/CDP/UDP => dATP/dGTP/dCTP/dUTP (module M00053, complete in this genome)
1) ADP <=> dADP. dADP + Thioredoxin disulfide + H2O <=> Thioredoxin + ADP (R02017, EC 1.17.4.1). Catalysed by ribonucleoside-diphosphate reductase alpha chain: SAMN05444156_1413; ribonucleoside-diphosphate reductase beta chain: SAMN05444156_1414.
2) dADP <=> dATP. ATP + dADP <=> ADP + dATP (R01137, EC 2.7.4.6). Catalysed by nucleoside-diphosphate kinase: SAMN05444156_0152.
3) New starting compound: GDP <=> dGDP. dGDP + Thioredoxin disulfide + H2O <=> GDP + Thioredoxin (R02019, EC 1.17.4.1). Catalysed by ribonucleoside-diphosphate reductase alpha chain: SAMN05444156_1413; ribonucleoside-diphosphate reductase beta chain: SAMN05444156_1414.
4) dGDP <=> dGTP. ATP + dGDP <=> ADP + dGTP (R01857, EC 2.7.4.6). Catalysed by nucleoside-diphosphate kinase: SAMN05444156_0152.
5) New starting compound: CDP <=> dCDP. dCDP + Thioredoxin disulfide + H2O <=> Thioredoxin + CDP (R02024, EC 1.17.4.1). Catalysed by ribonucleoside-diphosphate reductase alpha chain: SAMN05444156_1413; ribonucleoside-diphosphate reductase beta chain: SAMN05444156_1414.
6) dCDP <=> dCTP. ATP + dCDP <=> ADP + dCTP (R02326, EC 2.7.4.6). Catalysed by nucleoside-diphosphate kinase: SAMN05444156_0152.
7) New starting compound: UDP <=> dUDP. dUDP + Thioredoxin disulfide + H2O <=> Thioredoxin + UDP (R02018, EC 1.17.4.1). Catalysed by ribonucleoside-diphosphate reductase alpha chain: SAMN05444156_1413; ribonucleoside-diphosphate reductase beta chain: SAMN05444156_1414.
8) dUDP <=> dUTP. ATP + dUDP <=> ADP + dUTP (R02331, EC 2.7.4.6). Catalysed by nucleoside-diphosphate kinase: SAMN05444156_0152.

Shikimate pathway, phosphoenolpyruvate + erythrose-4P => chorismate (module M00022, complete in this genome)
1) Phosphoenolpyruvate + D-Erythrose 4-phosphate <=> 2-Dehydro-3-deoxy-D-arabino-heptonate 7-phosphate. Phosphoenolpyruvate + D-Erythrose 4-phosphate + H2O <=> 2-Dehydro-3-deoxy-D-arabino-heptonate 7-phosphate + Orthophosphate (R01826, EC 2.5.1.54). Catalysed by 3-deoxy-7-phosphoheptulonate synthase: SAMN05444156_2384.
2) 2-Dehydro-3-deoxy-D-arabino-heptonate 7-phosphate <=> 3-Dehydroquinate. 2-Dehydro-3-deoxy-D-arabino-heptonate 7-phosphate <=> 3-Dehydroquinate + Orthophosphate (R03083, EC 4.2.3.4). Catalysed by 3-dehydroquinate synthase: SAMN05444156_2629.
3) 3-Dehydroquinate <=> 3-Dehydroshikimate. 3-Dehydroquinate <=> 3-Dehydroshikimate + H2O (R03084, EC 4.2.1.10). Catalysed by 3-dehydroquinate dehydratase I: SAMN05444156_2824.
4) 3-Dehydroshikimate <=> Shikimate. Shikimate + NADP+ <=> 3-Dehydroshikimate + NADPH + H+ (R02413, EC 1.1.1.25). Catalysed by shikimate dehydrogenase: SAMN05444156_0888.
5) Shikimate <=> Shikimate 3-phosphate. ATP + Shikimate <=> ADP + Shikimate 3-phosphate (R02412, EC 2.7.1.71). Catalysed by shikimate kinase: SAMN05444156_2550.
6) Shikimate 3-phosphate <=> 5-O-(1-Carboxyvinyl)-3-phosphoshikimate. Phosphoenolpyruvate + Shikimate 3-phosphate <=> Orthophosphate + 5-O-(1-Carboxyvinyl)-3-phosphoshikimate (R03460, EC 2.5.1.19). Catalysed by 3-phosphoshikimate 1-carboxyvinyltransferase: SAMN05444156_2235.
7) 5-O-(1-Carboxyvinyl)-3-phosphoshikimate <=> Chorismate. 5-O-(1-Carboxyvinyl)-3-phosphoshikimate <=> Chorismate + Orthophosphate (R01714, EC 4.2.3.5). Catalysed by chorismate synthase: SAMN05444156_2551.

Tryptophan biosynthesis, chorismate => tryptophan (module M00023, complete in this genome)
1) Chorismate <=> Anthranilate. Chorismate + Ammonia <=> Anthranilate + Pyruvate + H2O (R00985, EC 4.1.3.27). Catalysed by anthranilate synthase component I: SAMN05444156_0261; anthranilate synthase component II: SAMN05444156_0262. Alternatively: Chorismate + L-Glutamine <=> Anthranilate + Pyruvate + L-Glutamate (R00986, EC 4.1.3.27). Catalysed by anthranilate synthase component I: SAMN05444156_0261; anthranilate synthase component II: SAMN05444156_0262.
2) Anthranilate <=> N-(5-Phospho-D-ribosyl)anthranilate. N-(5-Phospho-D-ribosyl)anthranilate + Diphosphate <=> Anthranilate + 5-Phospho-alpha-D-ribose 1-diphosphate (R01073, EC 2.4.2.18). Catalysed by anthranilate phosphoribosyltransferase: SAMN05444156_1424.
3) N-(5-Phospho-D-ribosyl)anthranilate <=> 1-(2-Carboxyphenylamino)-1-deoxy-D-ribulose 5-phosphate (R03509, EC 5.3.1.24). Catalysed by phosphoribosylanthranilate isomerase: SAMN05444156_2247, SAMN05444156_2256.
4) 1-(2-Carboxyphenylamino)-1-deoxy-D-ribulose 5-phosphate <=> Indoleglycerol phosphate. 1-(2-Carboxyphenylamino)-1-deoxy-D-ribulose 5-phosphate <=> Indoleglycerol phosphate + CO2 + H2O (R03508, EC 4.1.1.48). Catalysed by indole-3-glycerol phosphate synthase: SAMN05444156_2386.
5) Indoleglycerol phosphate <=> L-Tryptophan. L-Serine + Indoleglycerol phosphate <=> L-Tryptophan + D-Glyceraldehyde 3-phosphate + H2O (R02722, EC 4.2.1.20). Catalysed by tryptophan synthase alpha chain: SAMN05444156_1366; tryptophan synthase beta chain: SAMN05444156_2257.

Threonine biosynthesis, aspartate => homoserine => threonine (module M00018, complete in this genome)
1) L-Aspartate <=> 4-Phospho-L-aspartate. Reaction R00480 (SAMN05444156_1590), as in step 1 of module M00527.
2) 4-Phospho-L-aspartate <=> L-Aspartate 4-semialdehyde. Reaction R02291 (SAMN05444156_2580), as in step 2 of module M00527.
3) L-Aspartate 4-semialdehyde <=> L-Homoserine. L-Homoserine + NAD+ <=> L-Aspartate 4-semialdehyde + NADH + H+ (R01773, EC 1.1.1.3). Catalysed by homoserine dehydrogenase: SAMN05444156_2554. Alternatively: L-Homoserine + NADP+ <=> L-Aspartate 4-semialdehyde + NADPH + H+ (R01775, EC 1.1.1.3). Catalysed by homoserine dehydrogenase: SAMN05444156_2554.
4) L-Homoserine <=> O-Phospho-L-homoserine. ATP + L-Homoserine <=> ADP + O-Phospho-L-homoserine (R01771, EC 2.7.1.39). Catalysed by homoserine kinase: SAMN05444156_1807.
5) O-Phospho-L-homoserine <=> L-Threonine. O-Phospho-L-homoserine + H2O <=> L-Threonine + Orthophosphate (R01466, EC 4.2.3.1). Catalysed by threonine synthase: SAMN05444156_1917, SAMN05444156_2553.

Lycopene biosynthesis, geranylgeranyl-PP => lycopene (module M00097, complete in this genome)
1) Geranylgeranyl diphosphate <=> Prephytoene diphosphate. 2 Geranylgeranyl diphosphate <=> Diphosphate + Prephytoene diphosphate (R02065, EC 2.5.1.32). Catalysed by 15-cis-phytoene synthase: SAMN05444156_1235.
2) Prephytoene diphosphate <=> 15-cis-Phytoene. Prephytoene diphosphate <=> Diphosphate + 15-cis-Phytoene (R04218, EC 2.5.1.32). Catalysed by 15-cis-phytoene synthase: SAMN05444156_1235.
3) 15-cis-Phytoene <=> 15,9'-dicis-Phytofluene. Reaction R09653. No gene is listed for this step.
4) 15,9'-dicis-Phytofluene <=> 9,15,9'-tricis-zeta-Carotene. Reaction R09654. No gene is listed for this step.
5) 9,15,9'-tricis-zeta-Carotene <=> 9,9'-dicis-zeta-Carotene. Reaction R09655. No gene is listed for this step.
6) 9,9'-dicis-zeta-Carotene <=> 7,9,9'-tricis-Neurosporene. Reaction R09656. No gene is listed for this step.
7) 7,9,9'-tricis-Neurosporene <=> 7,9,7',9'-tetracis-Lycopene. Reaction R09658. No gene is listed for this step.
8) 7,9,7',9'-tetracis-Lycopene <=> Lycopene. Reaction R07512. No gene is listed for this step.
9) From the product of step 2: 15-cis-Phytoene <=> all-trans-Phytofluene. 15-cis-Phytoene + Acceptor <=> all-trans-Phytofluene + Reduced acceptor (R09692, EC 1.3.99.28, 1.3.99.29, 1.3.99.31). Catalysed by phytoene desaturase: SAMN05444156_0028.
10) all-trans-Phytofluene <=> all-trans-zeta-Carotene. all-trans-Phytofluene + Acceptor <=> all-trans-zeta-Carotene + Reduced acceptor (R04787, EC 1.3.99.28, 1.3.99.29, 1.3.99.31). Catalysed by phytoene desaturase: SAMN05444156_0028.
11) all-trans-zeta-Carotene <=> all-trans-Neurosporene. all-trans-zeta-Carotene + Reduced acceptor + Oxygen <=> all-trans-Neurosporene + 2 H2O + Acceptor (R04798, EC 1.3.99.26, 1.3.99.28, 1.3.99.31). Catalysed by phytoene desaturase: SAMN05444156_0028.
12) all-trans-Neurosporene <=> Lycopene. all-trans-Neurosporene + Reduced acceptor + Oxygen <=> Lycopene + Acceptor + 2 H2O (R04800, EC 1.3.99.26, 1.3.99.31). Catalysed by phytoene desaturase: SAMN05444156_0028.

Ornithine biosynthesis, glutamate => ornithine (module M00028, complete in this genome)
1) L-Glutamate <=> N-Acetyl-L-glutamate. Acetyl-CoA + L-Glutamate <=> CoA + N-Acetyl-L-glutamate (R00259, EC 2.3.1.1). Catalysed by glutamate N-acetyltransferase / amino-acid N-acetyltransferase: SAMN05444156_1576; amino-acid N-acetyltransferase: SAMN05444156_1348.
2) N-Acetyl-L-glutamate <=> N-Acetyl-L-glutamate 5-phosphate. ATP + N-Acetyl-L-glutamate <=> ADP + N-Acetyl-L-glutamate 5-phosphate (R02649, EC 2.7.2.8). Catalysed by acetylglutamate kinase: SAMN05444156_1577.
3) N-Acetyl-L-glutamate 5-phosphate <=> N-Acetyl-L-glutamate 5-semialdehyde. N-Acetyl-L-glutamate 5-semialdehyde + Orthophosphate + NADP+ <=> N-Acetyl-L-glutamate 5-phosphate + NADPH + H+ (R03443, EC 1.2.1.38). Catalysed by N-acetyl-gamma-glutamyl-phosphate reductase: SAMN05444156_1575.
4) N-Acetyl-L-glutamate 5-semialdehyde <=> N-Acetylornithine. N-Acetylornithine + 2-Oxoglutarate <=> N-Acetyl-L-glutamate 5-semialdehyde + L-Glutamate (R02283, EC 2.6.1.11). Catalysed by acetylornithine/N-succinyldiaminopimelate aminotransferase: SAMN05444156_1613.
5) N-Acetylornithine <=> L-Ornithine. N-Acetylornithine + L-Glutamate <=> L-Ornithine + N-Acetyl-L-glutamate (R02282, EC 2.3.1.35). Catalysed by glutamate N-acetyltransferase / amino-acid N-acetyltransferase: SAMN05444156_1576.

Guanine ribonucleotide biosynthesis, IMP => GDP,GTP (module M00050, complete in this genome)
1) IMP <=> Xanthosine 5'-phosphate. IMP + NAD+ + H2O <=> Xanthosine 5'-phosphate + NADH + H+ (R01130, EC 1.1.1.205). Catalysed by IMP dehydrogenase: SAMN05444156_3141.
2) Xanthosine 5'-phosphate <=> GMP. ATP + Xanthosine 5'-phosphate + Ammonia <=> AMP + Diphosphate + GMP (R01230, EC 6.3.5.2). Catalysed by GMP synthase (glutamine-hydrolysing): SAMN05444156_3140. Alternatively: ATP + Xanthosine 5'-phosphate + L-Glutamine + H2O <=> AMP + Diphosphate + GMP + L-Glutamate (R01231, EC 6.3.5.2). Catalysed by GMP synthase (glutamine-hydrolysing): SAMN05444156_3140.
3) GMP <=> GDP. ATP + GMP <=> ADP + GDP (R00332, EC 2.7.4.8). Catalysed by guanylate kinase: SAMN05444156_2259.
4) GDP <=> GTP. ATP + GDP <=> ADP + GTP (R00330, EC 2.7.4.6). Catalysed by nucleoside-diphosphate kinase: SAMN05444156_0152.

Pyrimidine ribonucleotide biosynthesis, UMP => UDP/UTP,CDP/CTP (module M00052, complete in this genome)
1) UMP <=> UDP. ATP + UMP <=> ADP + UDP (R00158, EC 2.7.4.22). Catalysed by uridylate kinase: SAMN05444156_1804.
2) UDP <=> UTP. ATP + UDP <=> ADP + UTP (R00156, EC 2.7.4.6). Catalysed by nucleoside-diphosphate kinase: SAMN05444156_0152.
3) UTP <=> CTP. ATP + UTP + Ammonia <=> ADP + Orthophosphate + CTP (R00571, EC 6.3.4.2). Catalysed by CTP synthase: SAMN05444156_1893. Alternatively: ATP + UTP + L-Glutamine + H2O <=> ADP + Orthophosphate + CTP + L-Glutamate (R00573, EC 6.3.4.2). Catalysed by CTP synthase: SAMN05444156_1893.
4) CTP <=> CDP. ATP + CDP <=> ADP + CTP (R00570, EC 2.7.4.6). Catalysed by nucleoside-diphosphate kinase: SAMN05444156_0152.

ADP-LDmanHep biosynthesis, sedoheptulose-7P => ADP-LDmanHep (module M00064, complete in this genome)
1) Sedoheptulose 7-phosphate <=> D-glycero-beta-D-manno-Heptose 7-phosphate (R05645, EC 5.3.1.28). Catalysed by D-sedoheptulose 7-phosphate isomerase: SAMN05444156_0975, SAMN05444156_2933.
2) D-glycero-beta-D-manno-Heptose 7-phosphate <=> D-glycero-beta-D-manno-Heptose 1,7-bisphosphate. ATP + D-glycero-beta-D-manno-Heptose 7-phosphate <=> ADP + D-glycero-beta-D-manno-Heptose 1,7-bisphosphate (R05646, EC 2.7.1.167). Catalysed by D-glycero-beta-D-manno-heptose-7-phosphate kinase: SAMN05444156_1890.
3) D-glycero-beta-D-manno-Heptose 1,7-bisphosphate <=> D-glycero-beta-D-manno-Heptose 1-phosphate. D-glycero-beta-D-manno-Heptose 1,7-bisphosphate + H2O <=> D-glycero-beta-D-manno-Heptose 1-phosphate + Orthophosphate (R05647, EC 3.1.3.82). Catalysed by D-glycero-D-manno-heptose 1,7-bisphosphate phosphatase: SAMN05444156_1891.
4) D-glycero-beta-D-manno-Heptose 1-phosphate <=> ADP-D-glycero-beta-D-manno-heptose. ATP + D-glycero-beta-D-manno-Heptose 1-phosphate <=> Diphosphate + ADP-D-glycero-beta-D-manno-heptose (R05644, EC 2.7.7.70). Catalysed by D-glycero-beta-D-manno-heptose 1-phosphate adenylyltransferase: SAMN05444156_0181.
5) ADP-D-glycero-beta-D-manno-heptose <=> ADP-L-glycero-beta-D-manno-heptose (R05176, EC 5.1.3.20). Catalysed by ADP-L-glycero-D-manno-heptose 6-epimerase: SAMN05444156_1084.

NAD biosynthesis, aspartate => quinolinate => NAD (module M00115, complete in this genome)
1) L-Aspartate <=> Iminoaspartate. L-Aspartate + Oxygen <=> Iminoaspartate + Hydrogen peroxide (R00481, EC 1.4.3.16). Catalysed by L-aspartate oxidase: SAMN05444156_2034.
2) Iminoaspartate <=> Quinolinate. Quinolinate + 2 H2O + Orthophosphate <=> Iminoaspartate + Glycerone phosphate (R04292, EC 2.5.1.72). Catalysed by quinolinate synthase: SAMN05444156_3154.
3) Quinolinate <=> Nicotinate D-ribonucleotide. Nicotinate D-ribonucleotide + Diphosphate + CO2 <=> Quinolinate + 5-Phospho-alpha-D-ribose 1-diphosphate (R03348, EC 2.4.2.19). Catalysed by nicotinate-nucleotide pyrophosphorylase (carboxylating): SAMN05444156_1805.
4) Nicotinate D-ribonucleotide <=> Deamino-NAD+. ATP + Nicotinate D-ribonucleotide <=> Diphosphate + Deamino-NAD+ (R03005, EC 2.7.7.18). Catalysed by nicotinate-nucleotide adenylyltransferase: SAMN05444156_1338.
5) Deamino-NAD+ <=> NAD+. ATP + Deamino-NAD+ + L-Glutamine + H2O <=> AMP + Diphosphate + NAD+ + L-Glutamate (R00257, EC 6.3.5.1). Catalysed by NAD+ synthase (glutamine-hydrolysing): SAMN05444156_2709.

Pantothenate biosynthesis, valine/L-aspartate => pantothenate (module M00119, complete in this genome)
1) L-Valine <=> 3-Methyl-2-oxobutanoic acid. Reaction R01214 (SAMN05444156_2815), as in step 5 of module M00019.
2) 3-Methyl-2-oxobutanoic acid <=> 2-Dehydropantoate. 5,10-Methylenetetrahydrofolate + 3-Methyl-2-oxobutanoic acid + H2O <=> Tetrahydrofolate + 2-Dehydropantoate (R01226, EC 2.1.2.11). Catalysed by 3-methyl-2-oxobutanoate hydroxymethyltransferase: SAMN05444156_2242.
3) 2-Dehydropantoate <=> (R)-Pantoate. (R)-Pantoate + NADP+ <=> 2-Dehydropantoate + NADPH + H+ (R02472, EC 1.1.1.169). Catalysed by 2-dehydropantoate 2-reductase: SAMN05444156_1065.
4) New starting compound: L-Aspartate <=> beta-Alanine. L-Aspartate <=> beta-Alanine + CO2 (R00489, EC 4.1.1.11). Catalysed by aspartate 1-decarboxylase: SAMN05444156_0151.
5) (R)-Pantoate + beta-Alanine <=> Pantothenate. ATP + (R)-Pantoate + beta-Alanine <=> AMP + Diphosphate + Pantothenate (R02473, EC 6.3.2.1). Catalysed by pantoate--beta-alanine ligase: SAMN05444156_2664.

Molybdenum cofactor biosynthesis, GTP => molybdenum cofactor (module M00880, complete in this genome)
1) GTP <=> (8S)-3',8-Cyclo-7,8-dihydroguanosine 5'-triphosphate. GTP + S-Adenosyl-L-methionine + Reduced acceptor <=> (8S)-3',8-Cyclo-7,8-dihydroguanosine 5'-triphosphate + 5'-Deoxyadenosine + L-Methionine + Acceptor (R09394, EC 4.1.99.22). Catalysed by GTP 3',8-cyclase: SAMN05444156_2896.
2) (8S)-3',8-Cyclo-7,8-dihydroguanosine 5'-triphosphate <=> Precursor Z. (8S)-3',8-Cyclo-7,8-dihydroguanosine 5'-triphosphate + H2O <=> Precursor Z + Diphosphate (R11372, EC 4.6.1.17). Catalysed by cyclic pyranopterin monophosphate synthase: SAMN05444156_0594.
3) Precursor Z <=> Molybdopterin. Precursor Z + 2 Thiocarboxy-[sulfur-carrier protein] <=> Molybdopterin + 2 Sulfur-carrier protein (R09395, EC 2.8.1.12). Catalysed by molybdopterin synthase catalytic subunit: SAMN05444156_2898.
4) Molybdopterin <=> Adenylated molybdopterin. ATP + Molybdopterin <=> Diphosphate + Adenylated molybdopterin (R09726, EC 2.7.7.75). Catalysed by molybdopterin adenylyltransferase: SAMN05444156_0517.
5) Adenylated molybdopterin <=> Molybdoenzyme molybdenum cofactor. Adenylated molybdopterin + Molybdate <=> Molybdoenzyme molybdenum cofactor + AMP + H2O (R09735, EC 2.10.1.1). Catalysed by molybdopterin molybdotransferase: SAMN05444156_1918.

Adenine ribonucleotide biosynthesis, IMP => ADP,ATP (module M00049, complete in this genome)
1) IMP <=> N6-(1,2-Dicarboxyethyl)-AMP. GTP + IMP + L-Aspartate <=> GDP + Orthophosphate + N6-(1,2-Dicarboxyethyl)-AMP (R01135, EC 6.3.4.4). Catalysed by adenylosuccinate synthase: SAMN05444156_2808.
2) N6-(1,2-Dicarboxyethyl)-AMP <=> AMP. N6-(1,2-Dicarboxyethyl)-AMP <=> Fumarate + AMP (R01083, EC 4.3.2.2). Catalysed by adenylosuccinate lyase: SAMN05444156_2962.
3) AMP <=> ADP. ATP + AMP <=> 2 ADP (R00127, EC 2.7.4.3). Catalysed by adenylate kinase: SAMN05444156_2763.
4) ADP <=> ATP. ATP + NDP <=> ADP + Nucleoside triphosphate (R00331, EC 2.7.4.6). Catalysed by nucleoside-diphosphate kinase: SAMN05444156_0152.

Glycine cleavage system (module M00621, complete in this genome)
1) Glycine + Lipoylprotein <=> [Protein]-S8-aminomethyldihydrolipoyllysine + CO2 (R03425, EC 1.4.4.2). Catalysed by glycine cleavage system P protein (glycine dehydrogenase): SAMN05444156_2699; glycine cleavage system P protein (glycine dehydrogenase) subunit 1: SAMN05444156_2698.
2) [Protein]-S8-aminomethyldihydrolipoyllysine + Tetrahydrofolate <=> Dihydrolipoylprotein + 5,10-Methylenetetrahydrofolate + Ammonia (R04125, EC 2.1.2.10). Catalysed by glycine cleavage system T protein (aminomethyltransferase): SAMN05444156_2701.
3) Dihydrolipoylprotein <=> Lipoylprotein. Dihydrolipoylprotein + NAD+ <=> Lipoylprotein + NADH + H+ (R03815, EC 1.8.1.4). Catalysed by dihydrolipoyl dehydrogenase: SAMN05444156_0683, SAMN05444156_1601.
4) From the substrate of step 2: Glycine + Tetrahydrofolate <=> Ammonia + 5,10-Methylenetetrahydrofolate. Glycine + Tetrahydrofolate + NAD+ <=> 5,10-Methylenetetrahydrofolate + Ammonia + CO2 + NADH + H+ (R01221, EC 1.4.1.27). Catalysed by glycine cleavage system P protein (glycine dehydrogenase): SAMN05444156_2699; glycine cleavage system P protein (glycine dehydrogenase) subunit 1: SAMN05444156_2698; dihydrolipoyl dehydrogenase: SAMN05444156_0683, SAMN05444156_1601; glycine cleavage system T protein (aminomethyltransferase): SAMN05444156_2701; glycine cleavage system H protein: SAMN05444156_2700.

Leucine biosynthesis, 2-oxoisovalerate => 2-oxoisocaproate (module M00432, complete in this genome)
1) 3-Methyl-2-oxobutanoic acid + Acetyl-CoA <=> alpha-Isopropylmalate. alpha-Isopropylmalate + CoA <=> Acetyl-CoA + 3-Methyl-2-oxobutanoic acid + H2O (R01213, EC 2.3.3.13). Catalysed by 2-isopropylmalate synthase: SAMN05444156_0246, SAMN05444156_1509.
2) alpha-Isopropylmalate => (2R,3S)-3-Isopropylmalate. alpha-Isopropylmalate <=> 2-Isopropylmaleate + H2O (R03968, EC 4.2.1.33). Catalysed by 3-isopropylmalate/(R)-2-methylmalate dehydratase large subunit: SAMN05444156_1495; 3-isopropylmalate/(R)-2-methylmalate dehydratase small subunit: SAMN05444156_2768. Then: (2R,3S)-3-Isopropylmalate <=> 2-Isopropylmaleate + H2O (R04001, EC 4.2.1.33). Catalysed by 3-isopropylmalate/(R)-2-methylmalate dehydratase large subunit: SAMN05444156_1495; 3-isopropylmalate/(R)-2-methylmalate dehydratase small subunit: SAMN05444156_2768.
3) (2R,3S)-3-Isopropylmalate <=> 4-Methyl-2-oxopentanoate. (2R,3S)-3-Isopropylmalate + NAD+ <=> (2S)-2-Isopropyl-3-oxosuccinate + NADH + H+ (R04426, EC 1.1.1.85). Catalysed by 3-isopropylmalate dehydrogenase: SAMN05444156_2767. Then: 4-Methyl-2-oxopentanoate + CO2 <=> (2S)-2-Isopropyl-3-oxosuccinate (R01652). Non-enzymatic.

Fatty acid biosynthesis, initiation (module M00082, complete in this genome)
1) Acetyl-CoA <=> Malonyl-CoA. ATP + Acetyl-CoA + HCO3- <=> ADP + Orthophosphate + Malonyl-CoA (R00742, EC 6.4.1.2). Catalysed by acetyl-CoA carboxylase, biotin carboxylase subunit: SAMN05444156_2415; acetyl-CoA carboxylase carboxyl transferase subunit alpha: SAMN05444156_3164; acetyl-CoA carboxylase carboxyl transferase subunit beta: SAMN05444156_3167; acetyl-CoA carboxylase biotin carboxyl carrier protein: SAMN05444156_2414.
2) Malonyl-CoA <=> Malonyl-[acyl-carrier protein]. Malonyl-CoA + Acyl-carrier protein <=> CoA + Malonyl-[acyl-carrier protein] (R01626, EC 2.3.1.39). Catalysed by [acyl-carrier-protein] S-malonyltransferase: SAMN05444156_2517.
3) From the substrate of step 1: Acetyl-CoA <=> Acetyl-[acyl-carrier protein]. Reaction R01624. No gene is listed for this step.
4) Acetyl-[acyl-carrier protein] + Malonyl-[acyl-carrier protein] <=> Acetoacetyl-[acp]. Reaction R04355 (SAMN05444156_2745, SAMN05444156_0847, SAMN05444156_1674, SAMN05444156_2389, SAMN05444156_2520), as in step 1 of module M00083.
* Alternative to steps 3-4: Acetyl-CoA + Malonyl-[acyl-carrier protein] <=> Acetoacetyl-[acp]. Acetyl-CoA + Malonyl-[acyl-carrier protein] <=> Acetoacetyl-[acp] + CoA + CO2 (R10707, EC 2.3.1.180). Catalysed by 3-oxoacyl-[acyl-carrier-protein] synthase III: SAMN05444156_3069.

Glycogen biosynthesis, glucose-1P => glycogen/starch (module M00854, complete in this genome)
1) D-Glucose 1-phosphate <=> UDP-glucose. UTP + D-Glucose 1-phosphate <=> Diphosphate + UDP-glucose (R00289, EC 2.7.7.9). Catalysed by UTP--glucose-1-phosphate uridylyltransferase: SAMN05444156_1955.
2) UDP-glucose <=> Amylose. Reaction R00292. No gene is listed for this step.
3) From the substrate of step 1: D-Glucose 1-phosphate <=> ADP-glucose. ATP + D-Glucose 1-phosphate <=> Diphosphate + ADP-glucose (R00948, EC 2.7.7.27). Catalysed by glucose-1-phosphate adenylyltransferase: SAMN05444156_1027.
4) ADP-glucose <=> Amylose. ADP-glucose + Amylose <=> ADP + Amylose (R02421, EC 2.4.1.21). Catalysed by starch synthase: SAMN05444156_2557.
5) Amylose <=> Starch (R02110, EC 2.4.1.18). Catalysed by 1,4-alpha-glucan branching enzyme: SAMN05444156_2149; 1,4-alpha-glucan branching enzyme: SAMN05444156_2742.

GDP-DDmanHep biosynthesis, sedoheptulose-7P => GDP-DDmanHep (module M01028, complete in this genome)
1) Sedoheptulose 7-phosphate <=> D-glycero-alpha-D-manno-Heptose 7-phosphate (R09769, EC 5.3.1.28). Catalysed by D-sedoheptulose 7-phosphate isomerase: SAMN05444156_0975, SAMN05444156_2933.
2) D-glycero-alpha-D-manno-Heptose 7-phosphate <=> D-glycero-alpha-D-manno-Heptose 1,7-bisphosphate. D-glycero-alpha-D-manno-Heptose 7-phosphate + ATP <=> D-glycero-alpha-D-manno-Heptose 1,7-bisphosphate + ADP (R09770, EC 2.7.1.168). Catalysed by D-glycero-alpha-D-manno-heptose-7-phosphate kinase: SAMN05444156_2642.
3) D-glycero-alpha-D-manno-Heptose 1,7-bisphosphate <=> D-glycero-alpha-D-manno-Heptose 1-phosphate. D-glycero-alpha-D-manno-Heptose 1,7-bisphosphate + H2O <=> D-glycero-alpha-D-manno-Heptose 1-phosphate + Orthophosphate (R09771, EC 3.1.3.83). Catalysed by D-glycero-D-manno-heptose 1,7-bisphosphate phosphatase: SAMN05444156_1891.
4) D-glycero-alpha-D-manno-Heptose 1-phosphate <=> GDP-D-glycero-alpha-D-manno-heptose. D-glycero-alpha-D-manno-Heptose 1-phosphate + GTP <=> GDP-D-glycero-alpha-D-manno-heptose + Diphosphate (R09772, EC 2.7.7.71). Catalysed by D-glycero-alpha-D-manno-heptose 1-phosphate guanylyltransferase: SAMN05444156_2645.

Proline biosynthesis, glutamate => proline (module M00015, complete in this genome)
1) L-Glutamate <=> L-Glutamyl 5-phosphate. ATP + L-Glutamate <=> ADP + L-Glutamyl 5-phosphate (R00239, EC 2.7.2.11). Catalysed by glutamate 5-kinase: SAMN05444156_2382.
2) L-Glutamyl 5-phosphate <=> L-Glutamate 5-semialdehyde. L-Glutamate 5-semialdehyde + Orthophosphate + NADP+ <=> L-Glutamyl 5-phosphate + NADPH + H+ (R03313, EC 1.2.1.41). Catalysed by glutamate-5-semialdehyde dehydrogenase: SAMN05444156_2383.
3) L-Glutamate 5-semialdehyde <=> (S)-1-Pyrroline-5-carboxylate. L-Glutamate 5-semialdehyde <=> (S)-1-Pyrroline-5-carboxylate + H2O (R03314). Non-enzymatic.
4) (S)-1-Pyrroline-5-carboxylate <=> L-Proline. L-Proline + NADP+ <=> (S)-1-Pyrroline-5-carboxylate + NADPH + H+ (R01251, EC 1.5.1.2). Catalysed by pyrroline-5-carboxylate reductase: SAMN05444156_2549.

Phosphatidylethanolamine (PE) biosynthesis, PA => PS => PE (module M00093, complete in this genome)
1) Phosphatidate <=> CDP-diacylglycerol. CTP + Phosphatidate <=> Diphosphate + CDP-diacylglycerol (R01799, EC 2.7.7.41). Catalysed by phosphatidate cytidylyltransferase: SAMN05444156_2806.
2) CDP-diacylglycerol <=> Phosphatidylserine. CDP-diacylglycerol + L-Serine <=> CMP + Phosphatidylserine (R01800, EC 2.7.8.8). Catalysed by CDP-diacylglycerol---serine O-phosphatidyltransferase: SAMN05444156_1809.
3) Phosphatidylserine <=> Phosphatidylethanolamine. Phosphatidylserine <=> Phosphatidylethanolamine + CO2 (R02055, EC 4.1.1.65). Catalysed by phosphatidylserine decarboxylase: SAMN05444156_1808.

Arginine biosynthesis, ornithine => arginine (module M00844, complete in this genome)
1) Carbamoyl phosphate + L-Ornithine <=> L-Citrulline. Carbamoyl phosphate + L-Ornithine <=> Orthophosphate + L-Citrulline (R01398, EC 2.1.3.3). Catalysed by ornithine carbamoyltransferase: SAMN05444156_1578.
2) L-Citrulline + L-Aspartate <=> N-(L-Arginino)succinate. ATP + L-Citrulline + L-Aspartate <=> AMP + Diphosphate + N-(L-Arginino)succinate (R01954, EC 6.3.4.5). Catalysed by argininosuccinate synthase: SAMN05444156_0810.
3) N-(L-Arginino)succinate <=> L-Arginine + Fumarate. N-(L-Arginino)succinate <=> Fumarate + L-Arginine (R01086, EC 4.3.2.1). Catalysed by argininosuccinate lyase: SAMN05444156_2772.

Cysteine biosynthesis, serine => cysteine (module M00021, complete in this genome)
1) L-Serine <=> O-Acetyl-L-serine. L-Serine + Acetyl-CoA <=> O-Acetyl-L-serine + CoA (R00586, EC 2.3.1.30). Catalysed by serine O-acetyltransferase: SAMN05444156_1327, SAMN05444156_2091.
2) O-Acetyl-L-serine + Hydrogen sulfide <=> L-Cysteine. O-Acetyl-L-serine + Hydrogen sulfide <=> L-Cysteine + Acetate (R00897, EC 2.5.1.47). Catalysed by cysteine synthase: SAMN05444156_1745.

UDP-Gal biosynthesis, Gal => UDP-Gal (module M00554, complete in this genome)
1) alpha-D-Galactose <=> alpha-D-Galactose 1-phosphate. ATP + alpha-D-Galactose <=> ADP + alpha-D-Galactose 1-phosphate (R01092, EC 2.7.1.6). Catalysed by galactokinase: SAMN05444156_1256.
2) alpha-D-Galactose 1-phosphate <=> UDP-alpha-D-galactose. UDP-glucose + alpha-D-Galactose 1-phosphate <=> D-Glucose 1-phosphate + UDP-alpha-D-galactose (R00955, EC 2.7.7.12). Catalysed by UDPglucose--hexose-1-phosphate uridylyltransferase: SAMN05444156_0255, SAMN05444156_2251.

Phosphate acetyltransferase-acetate kinase pathway, acetyl-CoA => acetate (module M00579, complete in this genome)
1) Acetyl-CoA <=> Acetyl phosphate. Acetyl-CoA + Orthophosphate <=> CoA + Acetyl phosphate (R00230, EC 2.3.1.8). Catalysed by phosphate acetyltransferase: SAMN05444156_1051.
2) Acetyl phosphate <=> Acetate. ATP + Acetate <=> ADP + Acetyl phosphate (R00315, EC 2.7.2.1). Catalysed by acetate kinase: SAMN05444156_2512.

GDP-L-Fuc biosynthesis, GDP-Man => GDP-L-Fuc (module M01016, complete in this genome)
1) GDP-mannose <=> GDP-4-dehydro-6-deoxy-D-mannose. GDP-mannose <=> GDP-4-dehydro-6-deoxy-D-mannose + H2O (R00888, EC 4.2.1.47). Catalysed by GDPmannose 4,6-dehydratase: SAMN05444156_0394, SAMN05444156_0395.
2) GDP-4-dehydro-6-deoxy-D-mannose <=> GDP-L-fucose. GDP-L-fucose + NADP+ <=> GDP-4-dehydro-6-deoxy-D-mannose + NADPH + H+ (R05692, EC 1.1.1.271). Catalysed by GDP-L-fucose synthase: SAMN05444156_2221.

UDP-GlcA/GalA biosynthesis, UDP-Glc => UDP-GlcA => UDP-GalA (module M00999, complete in this genome)
1) UDP-glucose <=> UDP-glucuronate. UDP-glucose + H2O + 2 NAD+ <=> UDP-glucuronate + 2 NADH + 2 H+ (R00286, EC 1.1.1.22). Catalysed by UDPglucose 6-dehydrogenase: SAMN05444156_2809.
2) UDP-glucuronate <=> UDP-D-galacturonate (R01385, EC 5.1.3.6). Catalysed by UDP-glucuronate 4-epimerase: SAMN05444156_2887.

UDP-Galf biosynthesis, UDP-Glc => UDP-Galf (module M01004, complete in this genome)
1) UDP-glucose <=> UDP-alpha-D-galactose (R00291, EC 5.1.3.2). Catalysed by UDP-glucose 4-epimerase: SAMN05444156_0102, SAMN05444156_1263, SAMN05444156_1901, SAMN05444156_2112.
2) UDP-alpha-D-galactose <=> UDP-alpha-D-galactofuranose (R00505, EC 5.4.99.9). Catalysed by UDP-galactopyranose mutase: SAMN05444156_2641.

Histidine biosynthesis, PRPP => histidine (module M00026, partly present)
1) 5-Phospho-alpha-D-ribose 1-diphosphate <=> 1-(5-Phospho-D-ribosyl)-ATP. 1-(5-Phospho-D-ribosyl)-ATP + Diphosphate <=> ATP + 5-Phospho-alpha-D-ribose 1-diphosphate (R01071, EC 2.4.2.17). Catalysed by ATP phosphoribosyltransferase: SAMN05444156_2364.
2) 1-(5-Phospho-D-ribosyl)-ATP <=> Phosphoribosyl-AMP. Reaction R04035. No gene is listed for this step.
3) Phosphoribosyl-AMP <=> 5-(5-Phospho-D-ribosylaminoformimino)-1-(5-phosphoribosyl)-imidazole-4-carboxamide. Phosphoribosyl-AMP + H2O <=> 5-(5-Phospho-D-ribosylaminoformimino)-1-(5-phosphoribosyl)-imidazole-4-carboxamide (R04037, EC 3.5.4.19). Catalysed by phosphoribosyl-AMP cyclohydrolase: SAMN05444156_1085.
4) 5-(5-Phospho-D-ribosylaminoformimino)-1-(5-phosphoribosyl)-imidazole-4-carboxamide <=> N-(5'-Phospho-D-1'-ribulosylformimino)-5-amino-1-(5''-phospho-D-ribosyl)-4-imidazolecarboxamide (R04640, EC 5.3.1.16). Catalysed by phosphoribosylformimino-5-aminoimidazole carboxamide ribotide isomerase: SAMN05444156_3135.
